UTI89 (AuReMe/MeneVal): 3,8-divinyl-chlorophyllide a biosynthesis I (aerobic, light-dependent)
Organism: an organism or community that the file does not name
5 reactions and 11 genes.

- 4 H+ + uroporphyrinogen-III => coproporphyrinogen III + 4 CO2 in the cytosol. uroporphyrinogen decarboxylase, encoded by UTI89_C3822.
- coproporphyrinogen III + 2 H+ + dioxygen => 2 CO2 + 2 H2O + protoporphyrinogen IX in the cytosol. coproporphyrinogen III oxidase, aerobic, encoded by (UTI89_C2769) or (UTI89_C4034) or (UTI89_C4456) or (UTI89_C3344).
- protoporphyrinogen IX + 3 dioxygen => protoporphyrin IX + 3 hydrogen peroxide in the cytosol. protoporphyrinogen oxidase, encoded by (UTI89_C4435) or (UTI89_C4361).
- ATP + protoporphyrin IX + Mg2+ + H2O => 3 H+ + Mg-protoporphyrin + phosphate + ADP in the cytosol. hypothetical protein YfbK, encoded by (UTI89_C4322) or (UTI89_C2553) or (UTI89_C1573).
- S-adenosyl-L-methionine + Mg-protoporphyrin => S-adenosyl-L-homocysteine + magnesium-protoporphyrin IX 13-monomethyl ester in the cytosol. S-adenosylmethionine-dependent methyltransferase, encoded by UTI89_C0993.